One subsystem of Leaf374 (apachecolab/GEM-Generation-Pipeline), a genome-scale metabolic model of an organism or community that the file does not name: 9 reactions and 8 genes.

1. Oxygen Independent coproporphyrinogen-III oxidase, EC 1.3.98.3, 1.3.99.22
   2 S-Adenosyl-L-methionine + Coproporphyrinogen III → 2 CO_2 + 2 5'-Deoxyadenosine + 2 L-Methionine + Protoporphyrinogen IX  (cytosol)
   Genes: WP_056864199.1

2. L threonine kinase, EC 2.7.1.177
   ATP + L-Threonine → ADP + H+ + L-Threonine O-3-phosphate  (cytosol)
   Genes: WP_228941972.1

3. Uroporphyrinogen methyltransferase, EC 2.1.1.107
   2 S-Adenosyl-L-methionine + Uroporphyrinogen III → 2 S-Adenosyl-L-homocysteine + Dihydrosirohydrochlorin + H+  (cytosol)
   Genes: WP_228941499.1 or WP_228942939.1

4. Sirohydrochlorin dehydrogenase (NAD), EC 1.3.1.76
   Dihydrosirohydrochlorin + NAD+ → H+ + NADH + Sirohydrochlorin  (cytosol)
   Genes: WP_228941499.1

5. Sirohydrochlorin ferrochelatase, EC 4.99.1.4
   Iron (II) + Sirohydrochlorin → 3 H+ + Siroheme  (cytosol)
   Genes: WP_056862724.1 or WP_228941499.1

6. Adenosylcobinamide-phosphate synthase, EC 6.3.1.10
   Adenosyl-cobyric acid + 1-Aminopropan-2-ol + ATP → Adenosyl cobinamide + ADP + H+ + Phosphate  (cytosol)
   Genes: WP_228942260.1

7. MNXR85327, EC 3.5.1.90
   Adenosyl cobinamide + H_2O ⇌ Adenosyl-cobyric acid + 1-Aminopropan-2-ol  (cytosol)
   Genes: WP_228942267.1

8. Adenosyl cobinamide kinase, EC 2.7.1.156
   Adenosyl cobinamide + ATP → Adenosyl cobinamide phosphate + ADP + H+  (cytosol)
   Genes: WP_228942261.1

9. GDOCBIK
   Adenosyl cobinamide + GTP ⇌ Adenosyl cobinamide phosphate + GDP + H+  (cytosol)

Subsystem: Vitamin B12 metabolism